CG (cumbof/muODE): guanosine nucleotides degradation III
Organism: an organism or community that the file does not name
12 reactions and 3 genes.

1. Adenosine:phosphate alpha-D-ribosyltransferase (rxn01138_c0), EC 2.4.2.1
   Phosphate + Adenosine <-> Adenine + Ribose 1-phosphate  (cytosol)
   Genes: CP102272_1_3003 or CP102272_1_5099

2. Deoxyadenosine:orthophosphate ribosyltransferase (rxn01859_c0), EC 2.4.2.1
   Phosphate + Deoxyadenosine <-> Adenine + deoxyribose-1-phosphate  (cytosol)
   Genes: CP102272_1_3003 or CP102272_1_5099

3. Deoxyguanosine:orthophosphate ribosyltransferase (rxn01446_c0), EC 2.4.2.1
   Phosphate + Deoxyguanosine <-> Guanine + deoxyribose-1-phosphate  (cytosol)
   Genes: CP102272_1_3003 or CP102272_1_5099

4. Guanine aminohydrolase (rxn01225_c0), EC 3.5.4.3
   H2O + H+ + Guanine -> NH3 + XAN  (cytosol)
   Genes: CP102272_1_125

5. guanosine:phosphate alpha-D-ribosyltransferase (rxn01548_c0), EC 2.4.2.1
   Phosphate + Guanosine <-> Ribose 1-phosphate + Guanine  (cytosol)
   Genes: CP102272_1_3003 or CP102272_1_5099

6. inosine:phosphate alpha-D-ribosyltransferase (rxn01358_c0), EC 2.4.2.1
   Phosphate + Inosine <-> Ribose 1-phosphate + HYXN  (cytosol)
   Genes: CP102272_1_3003 or CP102272_1_5099

7. Deoxyinosine:orthophosphate ribosyltransferase (rxn01985_c0), EC 2.4.2.1
   Phosphate + Deoxyinosine <-> HYXN + deoxyribose-1-phosphate  (cytosol)
   Genes: CP102272_1_3003 or CP102272_1_5099

8. deoxyuridine:orthophosphate 2-deoxy-D-ribosyltransferase (rxn01799_c0), EC 2.4.2.3, 2.4.2.2
   Phosphate + Deoxyuridine <-> Uracil + deoxyribose-1-phosphate  (cytosol)
   Genes: CP102272_1_3003 or CP102272_1_5099

9. purine-nucleoside:phosphate ribosyltransferase (rxn01684_c0), EC 2.4.2.1
   Phosphate + Nebularine <-> Ribose 1-phosphate + Purine  (cytosol)
   Genes: CP102272_1_3003 or CP102272_1_5099

10. N-Ribosylnicotinamide:orthophosphate ribosyltransferase (rxn01646_c0), EC 2.4.2.1
   Phosphate + N-Ribosylnicotinamide -> H+ + Ribose 1-phosphate + Nicotinamide  (cytosol)
   Genes: CP102272_1_3003 or CP102272_1_5099

11. Nicotinate D-ribonucleoside:orthophosphate ribosyltransferase (rxn01647_c0), EC 2.4.2.1
   Phosphate + Nicotinate D-ribonucleoside -> H+ + Ribose 1-phosphate + Niacin  (cytosol)
   Genes: CP102272_1_3003 or CP102272_1_5099

12. Xanthosine:orthophosphate ribosyltransferase (rxn01649_c0), EC 2.4.2.1
   Phosphate + Xanthosine -> Ribose 1-phosphate + XAN  (cytosol)
   Genes: CP102272_1_3003 or CP102272_1_5099

Genes: CP102272_1_3003, CP102272_1_5099, CP102272_1_125